1367477.3 (emmamglass/ProbioticsAndWomensHealth): Biotin metabolism
Organism: Bacillus infantis NRRL B-14911
5 reactions and 10 genes.
The model file names no subsystems; reactions are grouped by the subsystem or pathway that their identifiers have in BiGG, VMH, KEGG or MetaCyc, so a group may be only a fragment of its pathway.
The model names genes by KEGG entries, such as nel:NELON_01595. These are probably homologs, not this organism's own genes.

1. Pimelyl-[Acyl-Carrier Protein] Methyl Ester Hydrolase, EC 3.1.1.85
   O-[S-(6-methoxycarbonylhexanoyl)pantetheine-4'-phosphoryl]-L-serine(1-) residue + H2O <-> 7-Hydroxy-7-oxoheptanoyl-[acyl-carrier protein] + Methanol  (cytosol)
   Genes: nel:NELON_01595 or frc:KX01_1305 or ppd:Ppro_2092

2. 7,8-Diaminononanoate:carbon-dioxide cyclo-ligase, EC 6.3.3.3
   7-8-Diaminononanoate + ATP + CO2 -> Dethiobiotin + ADP + Phosphate + 3 H+  (cytosol)
   Genes: sgl:SG1466

3. Biotin:CoA ligase (AMP-forming), EC 6.2.1.11, 6.3.4.10, 6.3.4.11
   BIOT + ATP -> Biotinyl-5-AMP + PPi  (cytosol)
   Genes: bif:N288_16905 or wci:WS105_0555

4. Biotinyl-5'-AMP:apo-[carboxylase] ligase (AMP-forming), EC 6.3.4.10, 6.3.4.11, 6.3.4.15
   Apo-[carboxylase] + Biotinyl-5-AMP <-> AMP + 2 H+ + Holo-[carboxylase]  (cytosol)
   Genes: bif:N288_16905 or wci:WS105_0555

5. S-Adenosyl-L-Methionine:Malonyl-Coa O-Methyltransferase, EC 2.1.1.197
   S-Adenosyl-L-methionine + Malonyl-CoA <-> Malonyl-CoA methyl ester + S-Adenosyl-homocysteine  (cytosol)
   Genes: ahh:RY45_08125 or dji:CH75_13015 or ipo:Ilyop_2721 or vtu:IX91_05840

Genes: nel:NELON_01595, frc:KX01_1305, ppd:Ppro_2092, sgl:SG1466, bif:N288_16905, wci:WS105_0555, ahh:RY45_08125, dji:CH75_13015, ipo:Ilyop_2721, vtu:IX91_05840